One subsystem of AGORA2 Bacteroides xylanisolvens XB1A, a genome-scale metabolic model of Bacteroides xylanisolvens XB1A, version 2.01: 13 reactions and 14 genes.

1. Erythrose 4-phosphate dehydrogenase, EC 1.2.1.72
   D-Erythrose 4-phosphate + H2O + NAD+ ⇌ 4-Phospho-D-erythronate + 2 H+ + NADH  (cytosol)
   Genes: 657309.4.2172.peg

2. Erythronate 4-phosphate (4per) dehydrogenase, EC 1.1.1.290
   4-Phospho-D-erythronate + NAD+ ⇌ H+ + NADH + 2-Oxo-3-hydroxy-4-phosphobutanoate  (cytosol)
   Genes: 657309.4.1460_3.peg or 657309.4.4316_4.peg or 657309.4.4371_4.peg

3. O-Phospho-4-hydroxy-L-threonine:2-oxoglutarate aminotransferase, EC 2.6.1.52
   L-glutamate + 2-Oxo-3-hydroxy-4-phosphobutanoate ⇌ 2-Oxoglutarate + O-Phospho-4-hydroxy-L-threonine  (cytosol)
   Genes: 657309.4.4317.peg or 657309.4.4318.peg

4. 4-Hydroxy-L-threonine synthase, EC 4.2.3.1
   H2O + O-Phospho-4-hydroxy-L-threonine → 4-Hydroxy-L-threonine + phosphate  (cytosol)
   Genes: 657309.4.peg.4572

5. Pyridoxine 5-phosphate synthase, EC 2.6.99.2
   1-deoxy-D-xylulose 5-phosphate + NAD+ + O-Phospho-4-hydroxy-L-threonine → CO2 + 2 H2O + H+ + NADH + Pyridoxine 5-phosphate + phosphate  (cytosol)
   Genes: 657309.4.peg.1855

6. Pyridoxine 5-Phosphate Oxidase, EC 1.4.3.5
   O2 + Pyridoxine 5-phosphate → Hydrogen peroxide + Pyridoxal 5-phosphate  (cytosol)
   Genes: 657309.4.3565.peg

7. pyridoxine 5-phosphate oxidase (anaerboic, EC 1.4.3.5
   NAD+ + Pyridoxine 5-phosphate → H+ + NADH + Pyridoxal 5-phosphate  (cytosol)
   Genes: 657309.4.peg.3565

8. NAD-dependent threonine 4-phosphate dehydrogenase, EC 1.1.1.262
   NAD+ + O-Phospho-4-hydroxy-L-threonine ⇌ 2-Amino-3-oxo-4-phosphonooxybutyrate + H+ + NADH  (cytosol)
   Genes: 657309.4.2355_6.peg

9. pyridoxine 5-phosphate synthase, EC 2.6.99.2
   3-Amino-2-oxopropyl phosphate + 1-deoxy-D-xylulose 5-phosphate → 2 H2O + H+ + Pyridoxine 5-phosphate + phosphate  (cytosol)
   Genes: 657309.4.1855.peg

10. Pyridoxamine Kinase, EC 2.7.1.35
   ATP + Pyridoxamine → ADP + H+ + Pyridoxamine 5-phosphate  (cytosol)
   Genes: 657309.4.peg.2414

11. Pyridoxamine 5-Phosphate Oxidase, EC 1.4.3.5
   H2O + O2 + Pyridoxamine 5-phosphate → Hydrogen peroxide + Ammonium + Pyridoxal 5-phosphate  (cytosol)
   Genes: 657309.4.peg.3565

12. Pyridoxal Kinase, EC 2.7.1.35
   ATP + Pyridoxal → ADP + H+ + Pyridoxal 5-phosphate  (cytosol)
   Genes: 657309.4.2414_11.peg

13. Pyridoxine Kinase, EC 2.7.1.35
   ATP + Pyridoxine → ADP + H+ + Pyridoxine 5-phosphate  (cytosol)
   Genes: 657309.4.peg.2414

Genes: 657309.4.peg.4572, 657309.4.2172.peg, 657309.4.4317.peg, 657309.4.4318.peg, 657309.4.3565.peg, 657309.4.peg.3565, 657309.4.peg.1855, 657309.4.1855.peg, 657309.4.1460_3.peg, 657309.4.4316_4.peg, 657309.4.4371_4.peg, 657309.4.2355_6.peg, 657309.4.peg.2414, 657309.4.2414_11.peg

Subsystem: Vitamin B6 metabolism